PlantCoreMetabolism v1.3.0 (NAMlab/PlantEd): formateoxidationtoCOless thansubgreater than2less than/subgreater than
Organism: an organism or community that the file does not name
3 reactions.

1. 1.2.1.2-RXN:NIL
   NAD + FORMATE -> CARBON-DIOXIDE + NADH  (mitochondrion)

2. 1.2.1.2-RXN:NIL
   FORMATE + NAD -> CARBON-DIOXIDE + NADH  (mitochondrion)

3. 1.2.1.2-RXN:NIL
   FORMATE + NAD -> CARBON-DIOXIDE + NADH  (mitochondrion)